A KEGG organism pathway
Organism: Streptococcus pyogenes Alab49 (serotype M53) (Prokaryotes > Bacteria > Bacilli > Streptococcus) (part 2 of 4)
Derived from the reference map by orthology, which does not show that the pathway is active here.

[Reaction sequence 15]
3) D-Glucose 1-phosphate <=> UDP-glucose. UTP + D-Glucose 1-phosphate <=> Diphosphate + UDP-glucose (R00289, EC 2.7.7.9). Catalysed by UTP--glucose-1-phosphate uridylyltransferase: SPYALAB49_000226, SPYALAB49_001856.

[Reaction sequence 16]
1) L-Serine <=> O-Acetyl-L-serine. L-Serine + Acetyl-CoA <=> O-Acetyl-L-serine + CoA (R00586, EC 2.3.1.30). Catalysed by serine O-acetyltransferase: cysE (SPYALAB49_001646).
2) O-Acetyl-L-serine + Hydrogen sulfide <=> L-Cysteine. O-Acetyl-L-serine + Hydrogen sulfide <=> L-Cysteine + Acetate (R00897, EC 2.5.1.47). Catalysed by cysteine synthase: cysK (SPYALAB49_001370).

[Reaction sequence 17]
1) Acetyl-CoA <=> Acetyl phosphate. Acetyl-CoA + Orthophosphate <=> CoA + Acetyl phosphate (R00230, EC 2.3.1.8). Catalysed by phosphate acetyltransferase: pta (SPYALAB49_000849).
2) Acetyl phosphate <=> Acetate. ATP + Acetate <=> ADP + Acetyl phosphate (R00315, EC 2.7.2.1). Catalysed by acetate kinase: ackA (SPYALAB49_000135).

[Reaction sequence 18 (genes listed for only part of it)]
1) GTP <=> Formamidopyrimidine nucleoside triphosphate. GTP + H2O <=> Formamidopyrimidine nucleoside triphosphate (R00428, EC 3.5.4.16). Catalysed by GTP cyclohydrolase IA: folE (SPYALAB49_000819).
2) Formamidopyrimidine nucleoside triphosphate <=> 2,5-Diaminopyrimidine nucleoside triphosphate. Formamidopyrimidine nucleoside triphosphate + H2O <=> 2,5-Diaminopyrimidine nucleoside triphosphate + Formate (R05046, EC 3.5.4.16). Catalysed by GTP cyclohydrolase IA: folE.
3) 2,5-Diaminopyrimidine nucleoside triphosphate <=> 2,5-Diamino-6-(5'-triphosphoryl-3',4'-trihydroxy-2'-oxopentyl)-amino-4-oxopyrimidine (R05048, EC 3.5.4.16). Catalysed by GTP cyclohydrolase IA: folE.
4) 2,5-Diamino-6-(5'-triphosphoryl-3',4'-trihydroxy-2'-oxopentyl)-amino-4-oxopyrimidine <=> 7,8-Dihydroneopterin 3'-triphosphate. 7,8-Dihydroneopterin 3'-triphosphate + H2O <=> 2,5-Diamino-6-(5'-triphosphoryl-3',4'-trihydroxy-2'-oxopentyl)-amino-4-oxopyrimidine (R04639, EC 3.5.4.16). Catalysed by GTP cyclohydrolase IA: folE.
5) 7,8-Dihydroneopterin 3'-triphosphate <=> Dihydroneopterin phosphate. Reaction R04638. No gene is listed for this step.
6) Dihydroneopterin phosphate <=> 7,8-Dihydroneopterin. Reaction R04621. No gene is listed for this step.
7) 7,8-Dihydroneopterin <=> 6-(Hydroxymethyl)-7,8-dihydropterin. 7,8-Dihydroneopterin <=> Glycolaldehyde + 6-(Hydroxymethyl)-7,8-dihydropterin (R03504, EC 4.1.2.25). Catalysed by 7,8-dihydroneopterin aldolase/epimerase/oxygenase: folB (SPYALAB49_000821).
8) 6-(Hydroxymethyl)-7,8-dihydropterin <=> 6-Hydroxymethyl-7,8-dihydropterin diphosphate. ATP + 6-(Hydroxymethyl)-7,8-dihydropterin <=> AMP + 6-Hydroxymethyl-7,8-dihydropterin diphosphate (R03503, EC 2.7.6.3). Catalysed by 2-amino-4-hydroxy-6-hydroxymethyldihydropteridine diphosphokinase: folK (SPYALAB49_000822).
9) From the product of step 7: 6-(Hydroxymethyl)-7,8-dihydropterin <=> Dihydropteroate. 6-(Hydroxymethyl)-7,8-dihydropterin + 4-Aminobenzoate <=> Dihydropteroate + H2O (R03066, EC 2.5.1.15). Catalysed by dihydropteroate synthase: folP (SPYALAB49_000820).
10) From the product of step 8: 6-Hydroxymethyl-7,8-dihydropterin diphosphate <=> Dihydropteroate. 6-Hydroxymethyl-7,8-dihydropterin diphosphate + 4-Aminobenzoate <=> Diphosphate + Dihydropteroate (R03067, EC 2.5.1.15). Catalysed by dihydropteroate synthase: folP.
11) Dihydropteroate <=> Dihydrofolate. ATP + Dihydropteroate + L-Glutamate <=> ADP + Orthophosphate + Dihydrofolate (R02237, EC 6.3.2.12, 6.3.2.17). Catalysed by dihydrofolate synthase / folylpolyglutamate synthase: SPYALAB49_000657, SPYALAB49_000818.
12) Dihydrofolate <=> Tetrahydrofolate. Tetrahydrofolate + NAD+ <=> Dihydrofolate + NADH + H+ (R00936, EC 1.5.1.3). Catalysed by dihydrofolate reductase: dhfR (SPYALAB49_000715). Alternatively: Tetrahydrofolate + NADP+ <=> Dihydrofolate + NADPH + H+ (R00939, EC 1.5.1.3). Catalysed by dihydrofolate reductase: dhfR.

[Reaction sequence 19]
1) L-Glutamine <=> Carbamoyl phosphate. 2 ATP + L-Glutamine + HCO3- + H2O <=> 2 ADP + Orthophosphate + L-Glutamate + Carbamoyl phosphate (R00575, EC 6.3.5.5). Catalysed by carbamoyl-phosphate synthase large subunit: carB (SPYALAB49_000672); carbamoyl-phosphate synthase small subunit: carA (SPYALAB49_000671).
2) Carbamoyl phosphate <=> N-Carbamoyl-L-aspartate. Carbamoyl phosphate + L-Aspartate <=> Orthophosphate + N-Carbamoyl-L-aspartate (R01397, EC 2.1.3.2). Catalysed by aspartate carbamoyltransferase catalytic subunit: pyrB (SPYALAB49_000670).
3) N-Carbamoyl-L-aspartate <=> (S)-Dihydroorotate. (S)-Dihydroorotate + H2O <=> N-Carbamoyl-L-aspartate (R01993, EC 3.5.2.3). Catalysed by dihydroorotase: pyrC (SPYALAB49_000736).
4) (S)-Dihydroorotate <=> Orotate. (S)-Dihydroorotate + Fumarate <=> Orotate + Succinate (R01867, EC 1.3.98.1). Catalysed by dihydroorotate dehydrogenase (fumarate): pyrD (SPYALAB49_001164).
5) Orotate + 5-Phospho-alpha-D-ribose 1-diphosphate <=> Orotidine 5'-phosphate. Orotidine 5'-phosphate + Diphosphate <=> Orotate + 5-Phospho-alpha-D-ribose 1-diphosphate (R01870, EC 2.4.2.10). Catalysed by orotate phosphoribosyltransferase: pyrE (SPYALAB49_000731).
6) Orotidine 5'-phosphate <=> UMP. Orotidine 5'-phosphate <=> UMP + CO2 (R00965, EC 4.1.1.23). Catalysed by orotidine-5'-phosphate decarboxylase: pyrF (SPYALAB49_000730).

[Reaction sequence 20 (genes listed for only part of it)]
1) Acetyl-CoA <=> Acetoacetyl-CoA. 2 Acetyl-CoA <=> CoA + Acetoacetyl-CoA (R00238, EC 2.3.1.9). Catalysed by acetyl-CoA C-acetyltransferase: SPYALAB49_000157, SPYALAB49_000473, SPYALAB49_001385.
2) Acetoacetyl-CoA + Acetyl-CoA <=> (S)-3-Hydroxy-3-methylglutaryl-CoA. (S)-3-Hydroxy-3-methylglutaryl-CoA + CoA <=> Acetyl-CoA + H2O + Acetoacetyl-CoA (R01978, EC 2.3.3.10). Catalysed by hydroxymethylglutaryl-CoA synthase: SPYALAB49_000713.
3) (S)-3-Hydroxy-3-methylglutaryl-CoA <=> (R)-Mevalonate. Reaction R02082. No gene is listed for this step.
4) (R)-Mevalonate <=> (R)-5-Phosphomevalonate. ATP + (R)-Mevalonate <=> ADP + (R)-5-Phosphomevalonate (R02245, EC 2.7.1.36). Catalysed by mevalonate kinase: mvk (SPYALAB49_000708).
5) (R)-5-Phosphomevalonate <=> (R)-5-Diphosphomevalonate. ATP + (R)-5-Phosphomevalonate <=> ADP + (R)-5-Diphosphomevalonate (R03245, EC 2.7.4.2). Catalysed by phosphomevalonate kinase: SPYALAB49_000710.
6) (R)-5-Diphosphomevalonate <=> Isopentenyl diphosphate. ATP + (R)-5-Diphosphomevalonate <=> ADP + Orthophosphate + Isopentenyl diphosphate + CO2 (R01121, EC 4.1.1.33). Catalysed by diphosphomevalonate decarboxylase: mvaD (SPYALAB49_000709).
7) Isopentenyl diphosphate <=> Dimethylallyl diphosphate (R01123, EC 5.3.3.2). Catalysed by isopentenyl-diphosphate Delta-isomerase: fni (SPYALAB49_000711).

[Reaction sequence 21 (genes listed for only part of it)]
1) Malonyl-[acyl-carrier protein] <=> Malonyl-[acp] methyl ester. Reaction R09543. No gene is listed for this step.
2) Malonyl-[acp] methyl ester <=> 3-Ketoglutaryl-[acp] methyl ester. Malonyl-[acp] methyl ester + Malonyl-[acyl-carrier protein] <=> 3-Ketoglutaryl-[acp] methyl ester + CO2 + Acyl-carrier protein (R10115, EC 2.3.1.179). Catalysed by 3-oxoacyl-[acyl-carrier-protein] synthase II: fabF.
3) 3-Ketoglutaryl-[acp] methyl ester <=> 3-Hydroxyglutaryl-[acp] methyl ester. 3-Ketoglutaryl-[acp] methyl ester + NADPH + H+ <=> 3-Hydroxyglutaryl-[acp] methyl ester + NADP+ (R10116, EC 1.1.1.100). Catalysed by 3-oxoacyl-[acyl-carrier protein] reductase: SPYALAB49_000389, fabG.
4) 3-Hydroxyglutaryl-[acp] methyl ester <=> Enoylglutaryl-[acp] methyl ester. 3-Hydroxyglutaryl-[acp] methyl ester <=> Enoylglutaryl-[acp] methyl ester + H2O (R10117, EC 4.2.1.59). Catalysed by 3-hydroxyacyl-[acyl-carrier-protein] dehydratase: fabZ.
5) Enoylglutaryl-[acp] methyl ester <=> Glutaryl-[acp] methyl ester. Reaction R10118. No gene is listed for this step.
6) Glutaryl-[acp] methyl ester <=> 3-Ketopimeloyl-[acp] methyl ester. Glutaryl-[acp] methyl ester + Malonyl-[acyl-carrier protein] <=> 3-Ketopimeloyl-[acp] methyl ester + CO2 + Acyl-carrier protein (R10119, EC 2.3.1.179). Catalysed by 3-oxoacyl-[acyl-carrier-protein] synthase II: fabF.
7) 3-Ketopimeloyl-[acp] methyl ester <=> 3-Hydroxypimeloyl-[acp] methyl ester. 3-Ketopimeloyl-[acp] methyl ester + NADPH + H+ <=> 3-Hydroxypimeloyl-[acp] methyl ester + NADP+ (R10120, EC 1.1.1.100). Catalysed by 3-oxoacyl-[acyl-carrier protein] reductase: SPYALAB49_000389, fabG.
8) 3-Hydroxypimeloyl-[acp] methyl ester <=> Enoylpimeloyl-[acp] methyl ester. 3-Hydroxypimeloyl-[acp] methyl ester <=> Enoylpimeloyl-[acp] methyl ester + H2O (R10121, EC 4.2.1.59). Catalysed by 3-hydroxyacyl-[acyl-carrier-protein] dehydratase: fabZ.
9) Enoylpimeloyl-[acp] methyl ester <=> Pimeloyl-[acyl-carrier protein] methyl ester. Reaction R10122. No gene is listed for this step.
10) Pimeloyl-[acyl-carrier protein] methyl ester <=> Pimeloyl-[acyl-carrier protein]. Reaction R09725. No gene is listed for this step.

[Reaction sequence 22 (genes listed for only part of it)]
1) IMP <=> Xanthosine 5'-phosphate. IMP + NAD+ + H2O <=> Xanthosine 5'-phosphate + NADH + H+ (R01130, EC 1.1.1.205). Catalysed by IMP dehydrogenase: guaB (SPYALAB49_001860).
2) Xanthosine 5'-phosphate <=> GMP. ATP + Xanthosine 5'-phosphate + Ammonia <=> AMP + Diphosphate + GMP (R01230, EC 6.3.5.2). Catalysed by GMP synthase (glutamine-hydrolysing): guaA (SPYALAB49_000909). Alternatively: ATP + Xanthosine 5'-phosphate + L-Glutamine + H2O <=> AMP + Diphosphate + GMP + L-Glutamate (R01231, EC 6.3.5.2). Catalysed by GMP synthase (glutamine-hydrolysing): guaA.
3) GMP <=> GDP. ATP + GMP <=> ADP + GDP (R00332, EC 2.7.4.8). Catalysed by guanylate kinase: gmk (SPYALAB49_001382).
4) GDP <=> GTP. Reaction R00330. No gene is listed for this step.

[Reaction sequence 23 (genes listed for only part of it)]
1) ADP <=> dADP. dADP + Thioredoxin disulfide + H2O <=> Thioredoxin + ADP (R02017, EC 1.17.4.1). Catalysed by ribonucleoside-diphosphate reductase alpha chain: SPYALAB49_000379, SPYALAB49_001121; ribonucleoside-diphosphate reductase beta chain: SPYALAB49_000377, SPYALAB49_001123.
2) dADP <=> dATP. Reaction R01137. No gene is listed for this step.
3) New starting compound: GDP <=> dGDP. dGDP + Thioredoxin disulfide + H2O <=> GDP + Thioredoxin (R02019, EC 1.17.4.1). Catalysed by ribonucleoside-diphosphate reductase alpha chain: SPYALAB49_000379, SPYALAB49_001121; ribonucleoside-diphosphate reductase beta chain: SPYALAB49_000377, SPYALAB49_001123.
4) dGDP <=> dGTP. Reaction R01857. No gene is listed for this step.
5) New starting compound: CDP <=> dCDP. dCDP + Thioredoxin disulfide + H2O <=> Thioredoxin + CDP (R02024, EC 1.17.4.1). Catalysed by ribonucleoside-diphosphate reductase alpha chain: SPYALAB49_000379, SPYALAB49_001121; ribonucleoside-diphosphate reductase beta chain: SPYALAB49_000377, SPYALAB49_001123.
6) dCDP <=> dCTP. Reaction R02326. No gene is listed for this step.
7) New starting compound: UDP <=> dUDP. dUDP + Thioredoxin disulfide + H2O <=> Thioredoxin + UDP (R02018, EC 1.17.4.1). Catalysed by ribonucleoside-diphosphate reductase alpha chain: SPYALAB49_000379, SPYALAB49_001121; ribonucleoside-diphosphate reductase beta chain: SPYALAB49_000377, SPYALAB49_001123.
8) dUDP <=> dUTP. Reaction R02331. No gene is listed for this step.

[Reaction sequence 24 (genes listed for only part of it)]
1) D-Gluconic acid <=> 2-Dehydro-3-deoxy-D-gluconate. Reaction R01538. No gene is listed for this step.
2) 2-Dehydro-3-deoxy-D-gluconate <=> 2-Dehydro-3-deoxy-6-phospho-D-gluconate. ATP + 2-Dehydro-3-deoxy-D-gluconate <=> ADP + 2-Dehydro-3-deoxy-6-phospho-D-gluconate (R01541, EC 2.7.1.45). Catalysed by 2-dehydro-3-deoxygluconokinase: SPYALAB49_000558.
3) 2-Dehydro-3-deoxy-6-phospho-D-gluconate <=> D-Glyceraldehyde 3-phosphate + Pyruvate (R05605, EC 4.1.2.14). Catalysed by 2-dehydro-3-deoxyphosphogluconate aldolase / (4S)-4-hydroxy-2-oxoglutarate aldolase: eda (SPYALAB49_000559).
4) D-Glyceraldehyde 3-phosphate <=> 3-Phospho-D-glyceroyl phosphate. Reaction R01061 (gap), as in step 6 of reaction sequence 3.
5) 3-Phospho-D-glyceroyl phosphate <=> 3-Phospho-D-glycerate. Reaction R01512 (pgk), as in step 7 of reaction sequence 3.

[Reaction sequence 25 (genes listed for only part of it)]
1) UDP <=> dUDP. Reaction R02018 (SPYALAB49_000379, SPYALAB49_001121, SPYALAB49_000377, SPYALAB49_001123), as in step 7 of reaction sequence 23.
2) dUDP <=> dUTP. Reaction R02331. No gene is listed for this step.
3) dUTP <=> dUMP. dUTP + H2O <=> dUMP + Diphosphate (R02100, EC 3.6.1.23). Catalysed by dUTP diphosphatase: SPYALAB49_000232.
4) dUMP <=> dTMP. dUMP + 5,10-Methylenetetrahydrofolate <=> Dihydrofolate + dTMP (R02101, EC 2.1.1.45). Catalysed by thymidylate synthase: thyA (SPYALAB49_000714).
5) dTMP <=> dTDP. ATP + dTMP <=> ADP + dTDP (R02094, EC 2.7.4.9). Catalysed by dTMP kinase: tmk (SPYALAB49_000361).
6) dTDP <=> dTTP. Reaction R02093. No gene is listed for this step.

[Reaction sequence 26 (genes listed for only part of it)]
1) IMP <=> N6-(1,2-Dicarboxyethyl)-AMP. GTP + IMP + L-Aspartate <=> GDP + Orthophosphate + N6-(1,2-Dicarboxyethyl)-AMP (R01135, EC 6.3.4.4). Catalysed by adenylosuccinate synthase: purA (SPYALAB49_000175).
2) N6-(1,2-Dicarboxyethyl)-AMP <=> AMP. N6-(1,2-Dicarboxyethyl)-AMP <=> Fumarate + AMP (R01083, EC 4.3.2.2). Catalysed by adenylosuccinate lyase: purB.
3) AMP <=> ADP. ATP + AMP <=> 2 ADP (R00127, EC 2.7.4.3). Catalysed by adenylate kinase: adk (SPYALAB49_000094).
4) ADP <=> ATP. Reaction R00331. No gene is listed for this step.

[Reaction sequence 27 (genes listed for only part of it)]
1) UMP <=> UDP. ATP + UMP <=> ADP + UDP (R00158, EC 2.7.4.22). Catalysed by uridylate kinase: pyrH (SPYALAB49_000406).
2) UDP <=> UTP. Reaction R00156. No gene is listed for this step.
3) UTP <=> CTP. ATP + UTP + Ammonia <=> ADP + Orthophosphate + CTP (R00571, EC 6.3.4.2). Catalysed by CTP synthase: pyrG (SPYALAB49_001599). Alternatively: ATP + UTP + L-Glutamine + H2O <=> ADP + Orthophosphate + CTP + L-Glutamate (R00573, EC 6.3.4.2). Catalysed by CTP synthase: pyrG.
4) CTP <=> CDP. Reaction R00570. No gene is listed for this step.

[Reaction sequence 28 (genes listed for only part of it)]
1) L-Aspartate <=> Iminoaspartate. Reaction R00481 or R07410 or R07407. No gene is listed for this step.
2) Iminoaspartate <=> Quinolinate. Reaction R04292. No gene is listed for this step.
3) Quinolinate <=> Nicotinate D-ribonucleotide. Nicotinate D-ribonucleotide + Diphosphate + CO2 <=> Quinolinate + 5-Phospho-alpha-D-ribose 1-diphosphate (R03348, EC 2.4.2.19). Catalysed by nicotinate-nucleotide pyrophosphorylase (carboxylating): SPYALAB49_000206, SPYALAB49_001084.
4) Nicotinate D-ribonucleotide <=> Deamino-NAD+. ATP + Nicotinate D-ribonucleotide <=> Diphosphate + Deamino-NAD+ (R03005, EC 2.7.7.18). Catalysed by nicotinate-nucleotide adenylyltransferase: nadD (SPYALAB49_000296).
5) Deamino-NAD+ <=> NAD+. ATP + Deamino-NAD+ + Ammonia <=> AMP + Diphosphate + NAD+ (R00189, EC 6.3.1.5). Catalysed by NAD+ synthase: nadE (SPYALAB49_001399).

[Reaction sequence 29 (genes listed for only part of it)]
1) L-Methionine <=> S-Adenosyl-L-methionine. Orthophosphate + Diphosphate + S-Adenosyl-L-methionine <=> ATP + L-Methionine + H2O (R00177, EC 2.5.1.6). Catalysed by S-adenosylmethionine synthetase: SPYALAB49_000486, metK (SPYALAB49_001106).
2) S-Adenosyl-L-methionine <=> S-Adenosyl-L-homocysteine. Reaction R10404. No gene is listed for this step.
3) S-Adenosyl-L-homocysteine <=> S-Ribosyl-L-homocysteine. S-Adenosyl-L-homocysteine + H2O <=> S-Ribosyl-L-homocysteine + Adenine (R00194, EC 3.2.2.9). Catalysed by adenosylhomocysteine nucleosidase: mtnN (SPYALAB49_000395).
4) S-Ribosyl-L-homocysteine <=> L-Homocysteine. S-Ribosyl-L-homocysteine <=> (S)-4,5-Dihydroxypentane-2,3-dione + L-Homocysteine (R01291, EC 4.4.1.21). Catalysed by S-ribosylhomocysteine lyase: luxS (SPYALAB49_001391).
5) L-Homocysteine <=> L-Cystathionine. Reaction R10305. No gene is listed for this step.
6) L-Cystathionine <=> L-Cysteine. Reaction R01001. No gene is listed for this step.

[Reaction sequence 30 (genes listed for only part of it)]
1) Ammonia <=> L-Glutamine. ATP + L-Glutamate + Ammonia <=> ADP + Orthophosphate + L-Glutamine (R00253, EC 6.3.1.2). Catalysed by glutamine synthetase: glnA (SPYALAB49_001586).
2) L-Glutamine <=> Carbamoyl phosphate. Reaction R00575 (carB, carA), as in step 1 of reaction sequence 19.
3) Carbamoyl phosphate <=> L-Citrulline. Carbamoyl phosphate + L-Ornithine <=> Orthophosphate + L-Citrulline (R01398, EC 2.1.3.3). Catalysed by ornithine carbamoyltransferase: argF (SPYALAB49_001254).
4) L-Citrulline <=> N-(L-Arginino)succinate. Reaction R01954. No gene is listed for this step.
5) N-(L-Arginino)succinate <=> L-Arginine. Reaction R01086. No gene is listed for this step.
6) L-Arginine <=> CO2 + Ammonia. Reaction R13308. No gene is listed for this step.

[Reaction sequence 31]
1) Starch <=> D-Glucose 1-phosphate. Starch + Orthophosphate <=> Amylose + D-Glucose 1-phosphate (R02111, EC 2.4.1.1). Catalysed by glycogen phosphorylase: glgP (SPYALAB49_001052); 4-alpha-glucanotransferase: malQ (SPYALAB49_001053).
2) D-Glucose 1-phosphate <=> D-Glucose 6-phosphate (R08639, EC 5.4.2.2). Catalysed by phosphoglucomutase: SPYALAB49_000929, pgcA.

[Further reactions]
  3-Oxohexanoyl-CoA <=> Butanoyl-CoA + Acetyl-CoA. Acetyl-CoA + Butanoyl-CoA <=> CoA + 3-Oxohexanoyl-CoA (R01177, EC 2.3.1.9). Catalysed by acetyl-CoA C-acetyltransferase: SPYALAB49_000157, SPYALAB49_000473, SPYALAB49_001385.
  3-Oxopropanoate <=> 3-Hydroxypropanoate. 3-Hydroxypropanoate + NADP+ <=> 3-Oxopropanoate + NADPH + H+ (R09289, EC 1.1.1.-). Catalysed by 3-hydroxy acid dehydrogenase / malonic semialdehyde reductase: ydfG (SPYALAB49_000850).
  Catechol <=> 2-Hydroxymuconate semialdehyde. Catechol + Oxygen <=> 2-Hydroxymuconate semialdehyde (R00816, EC 1.13.11.2). Catalysed by catechol 2,3-dioxygenase: SPYALAB49_001770.
  2-Hydroxymuconate <=> gamma-Oxalocrotonate (R03966, EC 5.3.2.6). Catalysed by 4-oxalocrotonate tautomerase: SPYALAB49_000858.
  Acetaldehyde <=> Acetyl-CoA. Acetaldehyde + CoA + NAD+ <=> Acetyl-CoA + NADH + H+ (R00228, EC 1.2.1.10). Catalysed by acetaldehyde dehydrogenase / alcohol dehydrogenase: adh2 (SPYALAB49_000069).
  4-Methylcatechol <=> 2-Hydroxy-5-methyl-cis,cis-muconic semialdehyde. 4-Methylcatechol + Oxygen <=> 2-Hydroxy-5-methyl-cis,cis-muconic semialdehyde (R05295, EC 1.13.11.2). Catalysed by catechol 2,3-dioxygenase: SPYALAB49_001770.
  2-Hydroxy-5-methyl-cis,cis-muconate <=> 2-Oxo-5-methyl-cis-muconate (R05389, EC 5.3.2.6). Catalysed by 4-oxalocrotonate tautomerase: SPYALAB49_000858.
  Phosphoenolpyruvate <=> Oxaloacetate. Orthophosphate + Oxaloacetate <=> H2O + Phosphoenolpyruvate + CO2 (R00345, EC 4.1.1.31). Catalysed by phosphoenolpyruvate carboxylase: SPYALAB49_000536.
  D-Erythrose 4-phosphate + Glycerone phosphate <=> Sedoheptulose 1,7-bisphosphate. Sedoheptulose 1,7-bisphosphate <=> Glycerone phosphate + D-Erythrose 4-phosphate (R01829, EC 4.1.2.13). Catalysed by fructose-bisphosphate aldolase, class II: fba.
  5'-Methylthioadenosine <=> 5-Methylthio-D-ribose. 5'-Methylthioadenosine + H2O <=> Adenine + 5-Methylthio-D-ribose (R01401, EC 3.2.2.9). Catalysed by adenosylhomocysteine nucleosidase: mtnN.
  3-Methyl-2-oxobutanoic acid <=> L-Valine. L-Valine + 2-Oxoglutarate <=> 3-Methyl-2-oxobutanoic acid + L-Glutamate (R01214, EC 2.6.1.42). Catalysed by branched-chain amino acid aminotransferase: ilvE (SPYALAB49_000740).
  (S)-3-Methyl-2-oxopentanoic acid <=> L-Isoleucine. L-Isoleucine + 2-Oxoglutarate <=> (S)-3-Methyl-2-oxopentanoic acid + L-Glutamate (R02199, EC 2.6.1.42). Catalysed by branched-chain amino acid aminotransferase: ilvE.
  5-Oxopentanoate <=> Glutarate. 5-Oxopentanoate + NAD+ + H2O <=> Glutarate + NADH + H+ (R02401, EC 1.2.1.20). Catalysed by succinate-semialdehyde dehydrogenase / glutarate-semialdehyde dehydrogenase: SPYALAB49_000809.
  D-Glycerate <=> 2-Phospho-D-glycerate. D-Glycerate + ATP <=> 2-Phospho-D-glycerate + ADP (R08572, EC 2.7.1.165). Catalysed by glycerate 2-kinase: SPYALAB49_001611.
  alpha-D-Glucose 6-phosphate <=> beta-D-Glucose 6-phosphate (R02739, EC 5.3.1.9). Catalysed by glucose-6-phosphate isomerase: pgi.
  L-Glutamate <=> L-Glutamyl-tRNA(Glu). tRNA(Glu) + L-Glutamate + ATP <=> L-Glutamyl-tRNA(Glu) + Diphosphate + AMP (R05578, EC 6.1.1.24). Catalysed by nondiscriminating glutamyl-tRNA synthetase: gltX (SPYALAB49_000236).
  Glycine <=> Ammonia. Glycine + Tetrahydrofolate + NAD+ <=> 5,10-Methylenetetrahydrofolate + Ammonia + CO2 + NADH + H+ (R01221, EC 1.4.1.27). Catalysed by dihydrolipoyl dehydrogenase: lpdA (SPYALAB49_000781).
  Uridine <=> alpha-D-Ribose 1-phosphate. Uridine + Orthophosphate <=> Uracil + alpha-D-Ribose 1-phosphate (R01876, EC 2.4.2.3). Catalysed by uridine phosphorylase: udp (SPYALAB49_001578).
  Guanosine <=> alpha-D-Ribose 1-phosphate. Guanosine + Orthophosphate <=> Guanine + alpha-D-Ribose 1-phosphate (R02147, EC 2.4.2.1). Catalysed by purine-nucleoside phosphorylase: SPYALAB49_000724; purine-nucleoside phosphorylase: deoD (SPYALAB49_000726).
  5-Amino-6-(5'-phospho-D-ribitylamino)uracil <=> 5-Amino-6-(1-D-ribitylamino)uracil. 5-Amino-6-(5'-phospho-D-ribitylamino)uracil + H2O <=> 5-Amino-6-(1-D-ribitylamino)uracil + Orthophosphate (R07280, EC 3.1.3.104). Catalysed by 5-amino-6-(5-phospho-D-ribitylamino)uracil phosphatase: SPYALAB49_001470.
  Riboflavin <=> FMN. ATP + Riboflavin <=> ADP + FMN (R00549, EC 2.7.1.26). Catalysed by riboflavin kinase / FMN adenylyltransferase: ribF (SPYALAB49_000951).
  FMN <=> FAD. ATP + FMN <=> Diphosphate + FAD (R00161, EC 2.7.7.2). Catalysed by riboflavin kinase / FMN adenylyltransferase: ribF.
  Adenylyl-[sulfur-carrier protein] <=> Thiocarboxy-[sulfur-carrier protein]. [Enzyme]-S-sulfanylcysteine + Adenylyl-[sulfur-carrier protein] + Reduced acceptor <=> AMP + Thiocarboxy-[sulfur-carrier protein] + [Enzyme]-cysteine + Acceptor (R07461, EC 2.8.1.4). Catalysed by tRNA uracil 4-sulfurtransferase: thiI (SPYALAB49_000660).
  UDP-glucose <=> UDP-glucuronate. UDP-glucose + H2O + 2 NAD+ <=> UDP-glucuronate + 2 NADH + 2 H+ (R00286, EC 1.1.1.22). Catalysed by UDPglucose 6-dehydrogenase: SPYALAB49_000489, hasB (SPYALAB49_001854).
  L-Cystathionine <=> L-Homocysteine. L-Cystathionine + H2O <=> L-Homocysteine + Ammonia + Pyruvate (R01286, EC 4.4.1.13). Catalysed by cysteine-S-conjugate beta-lyase: metC (SPYALAB49_000183).
  L-Leucine <=> 4-Methyl-2-oxopentanoate. L-Leucine + 2-Oxoglutarate <=> 4-Methyl-2-oxopentanoate + L-Glutamate (R01090, EC 2.6.1.42). Catalysed by branched-chain amino acid aminotransferase: ilvE.
  Enzyme N6-(dihydrolipoyl)lysine <=> Enzyme N6-(lipoyl)lysine. Enzyme N6-(dihydrolipoyl)lysine + NAD+ <=> Enzyme N6-(lipoyl)lysine + NADH + H+ (R07618, EC 1.8.1.4). Catalysed by dihydrolipoyl dehydrogenase: lpdA.
  D-Fructose 6-phosphate <=> D-Mannose 6-phosphate. D-Mannose 6-phosphate <=> D-Fructose 6-phosphate (R00772, EC 5.3.1.8). Catalysed by mannose-6-phosphate isomerase: manA (SPYALAB49_001529).
  Pyruvate <=> L-Alanine. L-Alanine + 2-Oxoglutarate <=> Pyruvate + L-Glutamate (R00258, EC 2.6.1.2). Catalysed by alanine-synthesizing transaminase: SPYALAB49_001506.
  Anthraniloyl-CoA <=> 2-Methylquinolin-4-ol. Anthraniloyl-CoA + 2 Malonyl-CoA <=> 2-Methylquinolin-4-ol + 3 CO2 + 3 CoA (R12049, EC 2.3.1.-). Catalysed by acyl carrier protein: acpP2 (SPYALAB49_000050), SPYALAB49_001486.
  2-Dehydropantoate <=> (R)-Pantoate. (R)-Pantoate + NADP+ <=> 2-Dehydropantoate + NADPH + H+ (R02472, EC 1.1.1.169). Catalysed by 2-dehydropantoate 2-reductase: panE (SPYALAB49_000687).
  D-Glyceraldehyde 3-phosphate <=> 3-Phospho-D-glycerate. D-Glyceraldehyde 3-phosphate + NADP+ + H2O <=> 3-Phospho-D-glycerate + NADPH + H+ (R01058, EC 1.2.1.9). Catalysed by glyceraldehyde-3-phosphate dehydrogenase (NADP+): gapN (SPYALAB49_001117).
  Inosine <=> Hypoxanthine. Inosine + Orthophosphate <=> Hypoxanthine + alpha-D-Ribose 1-phosphate (R01863, EC 2.4.2.1). Catalysed by purine-nucleoside phosphorylase: SPYALAB49_000724; purine-nucleoside phosphorylase: deoD.
  Thiamin monophosphate <=> Thiamine. Thiamin monophosphate + H2O <=> Thiamine + Orthophosphate (R02135, EC 3.1.3.100). Catalysed by ribosome biogenesis GTPase / thiamine phosphate phosphatase: rsgA (SPYALAB49_000256).
  Thiamine <=> Thiamin diphosphate. ATP + Thiamine <=> AMP + Thiamin diphosphate (R00619, EC 2.7.6.2). Catalysed by thiamine pyrophosphokinase: SPYALAB49_000258.
  Coenzyme F420-0 <=> Coenzyme F420-1. Coenzyme F420-0 + GTP + L-Glutamate <=> Coenzyme F420-1 + GDP + Orthophosphate (R09399, EC 6.3.2.31). Catalysed by coenzyme F420-0:L-glutamate ligase / coenzyme F420-1:gamma-L-glutamate ligase: SPYALAB49_000484.
  Coenzyme F420-1 <=> Coenzyme F420. Coenzyme F420-1 + GTP + L-Glutamate <=> Coenzyme F420 + GDP + Orthophosphate (R09400, EC 6.3.2.34). Catalysed by coenzyme F420-0:L-glutamate ligase / coenzyme F420-1:gamma-L-glutamate ligase: SPYALAB49_000484.
  Chorismate <=> Anthranilate. Chorismate + Ammonia <=> Anthranilate + Pyruvate + H2O (R00985, EC 4.1.3.27). Catalysed by anthranilate synthase component II: SPYALAB49_001684.
  Chorismate <=> Anthranilate. Chorismate + L-Glutamine <=> Anthranilate + Pyruvate + L-Glutamate (R00986, EC 4.1.3.27). Catalysed by anthranilate synthase component II: SPYALAB49_001684.
  (GalNAc)2 (GlcA)1 (S)1 <=> DWA-2. G13043 + H2O <=> DWA-2 + N-Acetylgalactosamine (R07824, EC 3.2.1.35). Catalysed by hyaluronoglucosaminidase: SPYALAB49_000995, SPYALAB49_001292, SPYALAB49_001308.
  L-Serine <=> Pyruvate. L-Serine <=> Pyruvate + Ammonia (R00220, EC 4.3.1.17). Catalysed by L-serine dehydratase: sdaAB (SPYALAB49_001843), sdaAA (SPYALAB49_001844).
  Decaprenol phosphate + UDP-N-acetyl-D-glucosamine <=> GlcNAc-pyrophosphoryldecaprenol. UDP-N-acetyl-D-glucosamine + Decaprenol phosphate <=> UMP + GlcNAc-pyrophosphoryldecaprenol (R12075, EC 2.7.8.35). Catalysed by UDP-GlcNAc:undecaprenyl-phosphate/decaprenyl-phosphate GlcNAc-1-phosphate transferase: SPYALAB49_000273.
  1D-myo-Inositol 3-phosphate <=> myo-Inositol. 1D-myo-Inositol 3-phosphate + H2O <=> myo-Inositol + Orthophosphate (R01187, EC 3.1.3.25). Catalysed by myo-inositol-1(or 4)-monophosphatase: SPYALAB49_000948.
  Dihydrolipoylprotein <=> Lipoylprotein. Dihydrolipoylprotein + NAD+ <=> Lipoylprotein + NADH + H+ (R03815, EC 1.8.1.4). Catalysed by dihydrolipoyl dehydrogenase: lpdA.

Name of this pathway: Metabolic pathways - Streptococcus pyogenes Alab49 (serotype M53)
KEGG pathway stz01100
